AGORA2 Clostridioides difficile 70 100 2010: Glutathione metabolism
Organism: Clostridioides difficile 70 100 2010
9 reactions and 13 genes.

1. Alanyl Aminopeptidase (Cys-Gly), EC 3.4.11.1, 3.4.11.2, 3.4.11.23, 3.4.13.-, 3.4.13.18
   L-cysteinylglycine + Water -> L-cysteine + Glycine  (cytosol)
   Genes: (HMPREF9945_RS10700 or HMPREF9945_RS12975) or HMPREF9945_RS06600 or (HMPREF9945_RS01895 or HMPREF9945_RS01175 or HMPREF9945_RS00555) or HMPREF9945_RS10095

2. Gamma-Glutamylcysteine Synthetase, EC 6.3.2.2
   ATP + L-cysteine + L-glutamate -> ADP + gamma-L-Glutamyl-L-cysteine + proton + hydrogenphosphate  (cytosol)

3. Glutathione Synthetase, EC 6.3.2.3
   ATP + gamma-L-Glutamyl-L-cysteine + Glycine -> ADP + Reduced glutathione + proton + hydrogenphosphate  (cytosol)

4. glutathione:NADP+ oxidoreductase (CoA-acylating)
   Coenzyme A + Reduced glutathione + Nicotinamide adenine dinucleotide phosphate <-> CoA-glutathione + Nicotinamide adenine dinucleotide phosphate - reduced  (cytosol)
   Genes: KNZ77_RS12510

5. 5-Oxoproline Amidohydrolase (ATP-Hydrolysing) (Ir), EC 3.5.2.9
   5-oxoprolinate + ATP + 2 Water -> ADP + L-glutamate + proton + hydrogenphosphate  (cytosol)
   Genes: HMPREF9945_RS09470 or WP_003437151.1

6. (5-Glutamyl)-peptide:amino-acid 5-glutamyltransferase, EC 2.3.2.2
   L-3-Cyanoalanine + L-glutamate + proton <-> gamma-Glutamyl-beta-cyanoalanine + Water  (cytosol)
   Genes: ggt or HMPREF9945_RS10350

7. (5-Glutamyl)-peptide:amino-acid 5-glutamyltransferase, EC 2.3.2.2
   L-3-Cyanoalanine + L-glutamate + 2 proton -> gamma-Glutamyl-3-aminopropiononitrile + Carbon dioxide + Water  (cytosol)
   Genes: ggt or HMPREF9945_RS10350

8. Gamma-glutamyltransferase, EC 2.3.2.2
   L-cysteinylglycine + L-glutamate -> Reduced glutathione + Water  (cytosol)
   Genes: HMPREF9945_RS10350 or ggt

9. trypanothione:hydroperoxide oxidoreductase
   N1,N8-Bis(glutathionyl)spermidine + Hydroperoxide <-> Water + ROH + Trypanothione disulfide  (cytosol)
   Genes: bcp

Genes: ggt, HMPREF9945_RS10350, HMPREF9945_RS10700, HMPREF9945_RS12975, HMPREF9945_RS06600, HMPREF9945_RS01895, HMPREF9945_RS01175, HMPREF9945_RS00555, HMPREF9945_RS10095, KNZ77_RS12510, HMPREF9945_RS09470, WP_003437151.1, bcp